One subsystem of iE2348C_1286 (pascalaldo/bigg_models_data), a genome-scale metabolic model of an organism or community that the file does not name: 131 reactions and 47 genes.

- H+ + Acetoacetyl-ACP + NADPH <=> NADP+ + (3R)-3-Hydroxyacyl-[acyl-carrier protein] in the cytosol. 3-oxoacyl-[acyl-carrier-protein] reductase (n-C4:0) (EC 1.1.1.100), encoded by E2348C_1185.
- (3R)-3-Hydroxyacyl-[acyl-carrier protein] => But-2-enoyl-[acyl-carrier protein] + H2O in the cytosol. 3-hydroxyacyl-[acyl-carrier-protein] dehydratase (n-C4:0) (EC 4.2.1.58), encoded by E2348C_0940 or E2348C_0185.
- But-2-enoyl-[acyl-carrier protein] + H+ + NADH => Butyryl-ACP (n-C4:0ACP) + NAD+ in the cytosol. enoyl-[acyl-carrier-protein] reductase (NADH) (n-C4:0) (EC 2.3.1.-), encoded by E2348C_1482.
- Malonyl-[acyl-carrier protein] + H+ + Butyryl-ACP (n-C4:0ACP) => acyl carrier protein + 3-Oxohexanoyl-[acyl-carrier protein] + CO2 in the cytosol. 3-oxoacyl-[acyl-carrier-protein] synthase (n-C6:0) (EC 2.3.1.86), encoded by E2348C_1187 or E2348C_2463.
- 3-Oxohexanoyl-[acyl-carrier protein] + H+ + NADPH <=> (R)-3-Hydroxyhexanoyl-[acyl-carrier protein] + NADP+ in the cytosol. 3-oxoacyl-[acyl-carrier-protein] reductase (n-C6:0) (EC 1.1.1.100, 2.3.1.-, 2.3.1.85), encoded by E2348C_1185.
- (R)-3-Hydroxyhexanoyl-[acyl-carrier protein] => H2O + trans-Hex-2-enoyl-[acyl-carrier protein] in the cytosol. 3-hydroxyacyl-[acyl-carrier-protein] dehydratase (n-C6:0) (EC 2.3.1.-, 2.3.1.85, 2.3.1.86), encoded by E2348C_0940 or E2348C_0185.
- H+ + trans-Hex-2-enoyl-[acyl-carrier protein] + NADH => Hexanoyl-ACP (n-C6:0ACP) + NAD+ in the cytosol. enoyl-[acyl-carrier-protein] reductase (NADH) (n-C6:0) (EC 2.3.1.-), encoded by E2348C_1482.
- H+ + Malonyl-[acyl-carrier protein] + Hexanoyl-ACP (n-C6:0ACP) => 3-Oxooctanoyl-[acyl-carrier protein] + CO2 + acyl carrier protein in the cytosol. 3-oxoacyl-[acyl-carrier-protein] synthase (n-C8:0) (EC 2.3.1.86), encoded by E2348C_2463 or E2348C_1187.
- 3-Oxooctanoyl-[acyl-carrier protein] + H+ + NADPH <=> NADP+ + (R)-3-Hydroxyoctanoyl-[acyl-carrier protein] in the cytosol. 3-oxoacyl-[acyl-carrier-protein] reductase (n-C8:0) (EC 1.1.1.100, 2.3.1.-, 2.3.1.85), encoded by E2348C_1185.
- (R)-3-Hydroxyoctanoyl-[acyl-carrier protein] => H2O + trans-Oct-2-enoyl-[acyl-carrier protein] in the cytosol. 3-hydroxyacyl-[acyl-carrier-protein] dehydratase (n-C8:0) (EC 2.3.1.-, 2.3.1.85, 2.3.1.86), encoded by E2348C_0940 or E2348C_0185.
- H+ + trans-Oct-2-enoyl-[acyl-carrier protein] + NADH => Octanoyl-ACP (n-C8:0ACP) + NAD+ in the cytosol. enoyl-[acyl-carrier-protein] reductase (NADH) (n-C8:0) (EC 2.3.1.-), encoded by E2348C_1482.
- H+ + Octanoyl-ACP (n-C8:0ACP) + Malonyl-[acyl-carrier protein] => CO2 + 3-Oxodecanoyl-[acyl-carrier protein] + acyl carrier protein in the cytosol. 3-oxoacyl-[acyl-carrier-protein] synthase (n-C10:0) (EC 2.3.1.86), encoded by E2348C_2463 or E2348C_1187.
- H+ + 3-Oxodecanoyl-[acyl-carrier protein] + NADPH <=> NADP+ + (R)-3-Hydroxydecanoyl-[acyl-carrier protein] in the cytosol. 3-oxoacyl-[acyl-carrier-protein] reductase (n-C10:0) (EC 1.1.1.100, 2.3.1.-, 2.3.1.85), encoded by E2348C_1185.
- (R)-3-Hydroxydecanoyl-[acyl-carrier protein] => H2O + trans-Dec-2-enoyl-[acyl-carrier protein] in the cytosol. 3-hydroxyacyl-[acyl-carrier-protein] dehydratase (n-C10:0) (EC 2.3.1.-, 2.3.1.85, 2.3.1.86), encoded by E2348C_0940 or E2348C_0185.
- trans-Dec-2-enoyl-[acyl-carrier protein] + H+ + NADH => Decanoyl-ACP (n-C10:0ACP) + NAD+ in the cytosol. enoyl-[acyl-carrier-protein] reductase (NADH) (n-C10:0) (EC 2.3.1.-), encoded by E2348C_1482.
- H+ + Decanoyl-ACP (n-C10:0ACP) + Malonyl-[acyl-carrier protein] => CO2 + acyl carrier protein + 3-Oxododecanoyl-[acyl-carrier protein] in the cytosol. 3-oxoacyl-[acyl-carrier-protein] synthase (n-C12:0) (EC 2.3.1.86), encoded by E2348C_1187 or E2348C_2463.
- H+ + NADPH + 3-Oxododecanoyl-[acyl-carrier protein] <=> NADP+ + (R)-3-Hydroxydodecanoyl-[acyl-carrier protein] in the cytosol. 3-oxoacyl-[acyl-carrier-protein] reductase (n-C12:0) (EC 1.1.1.100, 2.3.1.-, 2.3.1.85), encoded by E2348C_1185.
- (R)-3-Hydroxydodecanoyl-[acyl-carrier protein] => trans-Dodec-2-enoyl-[acyl-carrier protein] + H2O in the cytosol. 3-hydroxyacyl-[acyl-carrier-protein] dehydratase (n-C12:0) (EC 2.3.1.-, 2.3.1.85, 2.3.1.86), encoded by E2348C_0185 or E2348C_0940.
- H+ + trans-Dodec-2-enoyl-[acyl-carrier protein] + NADH => Dodecanoyl-ACP (n-C12:0ACP) + NAD+ in the cytosol. enoyl-[acyl-carrier-protein] reductase (NADH) (n-C12:0) (EC 2.3.1.-), encoded by E2348C_1482.
- H+ + Malonyl-[acyl-carrier protein] + Dodecanoyl-ACP (n-C12:0ACP) => 3-Oxotetradecanoyl-[acyl-carrier protein] + acyl carrier protein + CO2 in the cytosol. 3-oxoacyl-[acyl-carrier-protein] synthase (n-C14:0) (EC 2.3.1.86), encoded by E2348C_2463 or E2348C_1187.
- 3-Oxotetradecanoyl-[acyl-carrier protein] + H+ + NADPH <=> (R)-3-Hydroxytetradecanoyl-[acyl-carrier protein] + NADP+ in the cytosol. 3-oxoacyl-[acyl-carrier-protein] reductase (n-C14:0) (EC 1.1.1.100, 2.3.1.-, 2.3.1.85), encoded by E2348C_1185.
- (R)-3-Hydroxytetradecanoyl-[acyl-carrier protein] => H2O + trans-Tetradec-2-enoyl-[acyl-carrier protein] in the cytosol. 3-hydroxyacyl-[acyl-carrier-protein] dehydratase (n-C14:0) (EC 2.3.1.-, 2.3.1.85, 2.3.1.86), encoded by E2348C_0940 or E2348C_0185.
- H+ + trans-Tetradec-2-enoyl-[acyl-carrier protein] + NADH => Myristoyl-ACP (n-C14:0ACP) + NAD+ in the cytosol. enoyl-[acyl-carrier-protein] reductase (NADH) (n-C14:0) (EC 2.3.1.-), encoded by E2348C_1482.
- Malonyl-[acyl-carrier protein] + H+ + Myristoyl-ACP (n-C14:0ACP) => 3-Oxohexadecanoyl-[acyl-carrier protein] + acyl carrier protein + CO2 in the cytosol. 3-oxoacyl-[acyl-carrier-protein] synthase (n-C16:0) (EC 2.3.1.86), encoded by E2348C_2463 or E2348C_1187.
- 3-Oxohexadecanoyl-[acyl-carrier protein] + H+ + NADPH <=> R-3-hydroxypalmitoyl-[acyl-carrier protein] + NADP+ in the cytosol. 3-oxoacyl-[acyl-carrier-protein] reductase (n-C16:0) (EC 1.1.1.100, 2.3.1.-, 2.3.1.85), encoded by E2348C_1185.
- R-3-hydroxypalmitoyl-[acyl-carrier protein] => trans-Hexadec-2-enoyl-[acyl-carrier protein] + H2O in the cytosol. 3-hydroxyacyl-[acyl-carrier-protein] dehydratase (n-C16:0) (EC 2.3.1.-, 2.3.1.85, 2.3.1.86), encoded by E2348C_0940 or E2348C_0185.
- H+ + trans-Hexadec-2-enoyl-[acyl-carrier protein] + NADH => Palmitoyl-ACP (n-C16:0ACP) + NAD+ in the cytosol. enoyl-[acyl-carrier-protein] reductase (NADH) (n-C16:0) (EC 1.3.1.9), encoded by E2348C_1482.
- Malonyl-[acyl-carrier protein] + H+ + Palmitoyl-ACP (n-C16:0ACP) => CO2 + 3-Oxooctadecanoyl-[acyl-carrier protein] + acyl carrier protein in the cytosol. 3-oxoacyl-[acyl-carrier-protein] synthase (n-C18:0) (EC 2.3.1.41), encoded by E2348C_1187 or E2348C_2463.
- 3-Oxooctadecanoyl-[acyl-carrier protein] + H+ + NADPH <=> (R)-3-Hydroxyoctadecanoyl-[acyl-carrier protein] + NADP+ in the cytosol. 3-oxoacyl-[acyl-carrier-protein] reductase (n-C18:0) (EC 1.1.1.100), encoded by E2348C_1185.
- (R)-3-Hydroxyoctadecanoyl-[acyl-carrier protein] => trans-octadec-2-enoyl-[acyl-carrier protein] + H2O in the cytosol. 3-hydroxyacyl-[acyl-carrier-protein] dehydratase (n-C18:0) (EC 2.3.1.-, 4.2.1.-, 4.2.1.61), encoded by E2348C_0940 or E2348C_0185.
- trans-octadec-2-enoyl-[acyl-carrier protein] + H+ + NADH => Octadecanoyl-ACP (n-C18:0ACP) + NAD+ in the cytosol. enoyl-[acyl-carrier-protein] reductase (NADH) (n-C18:0) (EC 1.3.1.9), encoded by E2348C_1482.
- trans-octadec-2-enoyl-[acyl-carrier protein] + H+ + NADPH => Octadecanoyl-ACP (n-C18:0ACP) + NADP+ in the cytosol. enoyl-[acyl-carrier-protein] reductase (NADPH) (n-C18:0) (EC 1.3.1.10), encoded by E2348C_1482.
- acyl carrier protein + ATP + tetradecanoate (n-C14:0) => Diphosphate + Myristoyl-ACP (n-C14:0ACP) + AMP in the cytosol. acyl-[acyl-carrier-protein] synthetase (n-C14:0) (EC 6.2.1.20), encoded by E2348C_3106 and E2348C_1186.
- H2O + Myristoyl-ACP (n-C14:0ACP) => H+ + acyl carrier protein + tetradecanoate (n-C14:0) in the cytosol. fatty-acyl-ACP hydrolase (EC 3.1.2.14), encoded by E2348C_0339.
- tetradecenoate (n-C14:1) + acyl carrier protein + ATP => Diphosphate + AMP + cis-tetradec-7-enoyl-[acyl-carrier protein] (n-C14:1) in the cytosol. acyl-[acyl-carrier-protein] synthetase  (n-C14:1) (EC 6.2.1.20), encoded by E2348C_3106 and E2348C_1186.
- Malonyl-[acyl-carrier protein] + H+ + cis-tetradec-7-enoyl-[acyl-carrier protein] (n-C14:1) => acyl carrier protein + 3-oxo-cis-palm-9-eoyl-[acyl-carrier protein] + CO2 in the cytosol. 3-oxoacyl-[acyl-carrier-protein] synthase (n-C16:1) (EC 2.3.1.41), encoded by E2348C_2463.
- H+ + 3-oxo-cis-palm-9-eoyl-[acyl-carrier protein] + NADPH => NADP+ + (R)-3-hydroxy-cis-palm-9-eoyl-[acyl-carrier protein] in the cytosol. 3-oxoacyl-[acyl-carrier-protein] reductase (n-C16:1) (EC 1.1.1.100), encoded by E2348C_1185.
- (R)-3-hydroxy-cis-palm-9-eoyl-[acyl-carrier protein] => H2O + trans-3-cis-9-palmitoleoyl-[acyl-carrier protein] in the cytosol. 3-hydroxyacyl-[acyl-carrier-protein] dehydratase (n-C16:1) (EC 4.2.1.61), encoded by E2348C_0185 or E2348C_0940.
- H+ + trans-3-cis-9-palmitoleoyl-[acyl-carrier protein] + NADH => cis-hexadec-9-enoyl-[acyl-carrier protein] (n-C16:1) + NAD+ in the cytosol. enoyl-[acyl-carrier-protein] reductase (NADH) (n-C16:1) (EC 1.3.1.9), encoded by E2348C_1482.
- Malonyl-[acyl-carrier protein] + cis-hexadec-9-enoyl-[acyl-carrier protein] (n-C16:1) + H+ => acyl carrier protein + CO2 + 3-oxo-cis-vacc-11-enoyl-[acyl-carrier protein] in the cytosol. 3-oxoacyl-[acyl-carrier-protein] synthase (n-C18:1) (EC 2.3.1.179), encoded by E2348C_1187.
- H+ + 3-oxo-cis-vacc-11-enoyl-[acyl-carrier protein] + NADPH => (R)-3-hydroxy-cis-vacc-11-enoyl-[acyl-carrier protein] + NADP+ in the cytosol. 3-oxoacyl-[acyl-carrier-protein] reductase (n-C18:1) (EC 1.1.1.100), encoded by E2348C_1185.
- (R)-3-hydroxy-cis-vacc-11-enoyl-[acyl-carrier protein] => H2O + trans-3-cis-11-vacceoyl-[acyl-carrier protein] in the cytosol. 3-hydroxyacyl-[acyl-carrier-protein] dehydratase (n-C18:1) (EC 4.2.1.61), encoded by E2348C_0940 or E2348C_0185.
- H+ + trans-3-cis-11-vacceoyl-[acyl-carrier protein] + NADH => cis-octadec-11-enoyl-[acyl-carrier protein] (n-C18:1) + NAD+ in the cytosol. enoyl-[acyl-carrier-protein] reductase (NADH) (n-C18:1) (EC 1.3.1.9), encoded by E2348C_1482.
- H+ + trans-3-cis-11-vacceoyl-[acyl-carrier protein] + NADPH => NADP+ + cis-octadec-11-enoyl-[acyl-carrier protein] (n-C18:1) in the cytosol. enoyl-[acyl-carrier-protein] reductase (NADPH) (n-C18:1) (EC 1.3.1.10), encoded by E2348C_1482.
- ATP + Hexadecanoate (n-C16:0) + acyl carrier protein => Diphosphate + Palmitoyl-ACP (n-C16:0ACP) + AMP in the cytosol. acyl-[acyl-carrier-protein] synthetase  (n-C16:0) (EC 6.2.1.20), encoded by E2348C_3106 and E2348C_1186.
- Palmitoyl-ACP (n-C16:0ACP) + H2O => H+ + Hexadecanoate (n-C16:0) + acyl carrier protein in the cytosol. fatty-acyl-ACP hydrolase (EC 3.1.2.14), encoded by E2348C_0339.
- acyl carrier protein + ATP + Hexadecenoate (n-C16:1) => Diphosphate + cis-hexadec-9-enoyl-[acyl-carrier protein] (n-C16:1) + AMP in the cytosol. acyl-[acyl-carrier-protein] synthetase  (n-C16:1), encoded by E2348C_3106 and E2348C_1186.
- H2O + cis-hexadec-9-enoyl-[acyl-carrier protein] (n-C16:1) => H+ + Hexadecenoate (n-C16:1) + acyl carrier protein in the cytosol. fatty-acyl-ACP hydrolase (EC 3.1.2.14), encoded by E2348C_0339.
- octadecenoate (n-C18:1) + ATP + acyl carrier protein => Diphosphate + cis-octadec-11-enoyl-[acyl-carrier protein] (n-C18:1) + AMP in the cytosol. acyl-[acyl-carrier-protein] synthetase  (n-C18:1), encoded by E2348C_3106 and E2348C_1186.
- ATP + acyl carrier protein + octadecanoate (n-C18:0) => Diphosphate + Octadecanoyl-ACP (n-C18:0ACP) + AMP in the cytosol. acyl-[acyl-carrier-protein] synthetase  (n-C18:0) (EC 6.2.1.20), encoded by E2348C_3106 and E2348C_1186.
- ATP + acyl carrier protein + Dodecanoate (n-C12:0) => Diphosphate + Dodecanoyl-ACP (n-C12:0ACP) + AMP in the cytosol. acyl-[acyl-carrier-protein] synthetase  (n-C12:0) (EC 6.2.1.), encoded by E2348C_3106 and E2348C_1186.
- H2O + Dodecanoyl-ACP (n-C12:0ACP) => acyl carrier protein + H+ + Dodecanoate (n-C12:0) in the cytosol. fatty-acyl-ACP hydrolase (EC 3.1.2.21), encoded by E2348C_0339.
- Decanoate (n-C10:0) + acyl carrier protein + ATP => Diphosphate + Decanoyl-ACP (n-C10:0ACP) + AMP in the cytosol. acyl-[acyl-carrier-protein] synthetase  (n-C10:0) (EC 6.2.1.20), encoded by E2348C_3106 and E2348C_1186.
- Decanoyl-ACP (n-C10:0ACP) + H2O => Decanoate (n-C10:0) + acyl carrier protein + H+ in the cytosol. fatty-acyl-ACP hydrolase (EC 3.1.2.21), encoded by E2348C_0339.
- acyl carrier protein + octanoate (n-C8:0) + ATP => Octanoyl-ACP (n-C8:0ACP) + Diphosphate + AMP in the cytosol. acyl-[acyl-carrier-protein] synthetase  (n-C8:0) (EC 6.2.1.), encoded by E2348C_3106 and E2348C_1186.
- H2O + Octanoyl-ACP (n-C8:0ACP) => H+ + acyl carrier protein + octanoate (n-C8:0) in the cytosol. fatty-acyl-ACP hydrolase (EC 3.1.2.21), encoded by E2348C_0339.
- H+ + trans-3-cis-9-palmitoleoyl-[acyl-carrier protein] + NADPH => cis-hexadec-9-enoyl-[acyl-carrier protein] (n-C16:1) + NADP+ in the cytosol. enoyl-[acyl-carrier-protein] reductase (NADPH) (n-C16:1) (EC 1.3.1.10), encoded by E2348C_1482.
- H2O + cis-tetradec-7-enoyl-[acyl-carrier protein] (n-C14:1) => acyl carrier protein + H+ + tetradecenoate (n-C14:1) in the cytosol. fatty-acyl-ACP hydrolase (EC 3.1.2.14), encoded by E2348C_0339.
- H+ + trans-Hexadec-2-enoyl-[acyl-carrier protein] + NADPH => Palmitoyl-ACP (n-C16:0ACP) + NADP+ in the cytosol. enoyl-[acyl-carrier-protein] reductase (NADPH) (n-C16:0) (EC 1.3.1.10), encoded by E2348C_1482.
- H+ + trans-Tetradec-2-enoyl-[acyl-carrier protein] + NADPH => Myristoyl-ACP (n-C14:0ACP) + NADP+ in the cytosol. enoyl-[acyl-carrier-protein] reductase (NADPH) (n-C14:0) (EC 2.3.1.86), encoded by E2348C_1482.
- H+ + trans-Dodec-2-enoyl-[acyl-carrier protein] + NADPH => NADP+ + Dodecanoyl-ACP (n-C12:0ACP) in the cytosol. enoyl-[acyl-carrier-protein] reductase (NADPH) (n-C12:0) (EC 2.3.1.86), encoded by E2348C_1482.
- trans-Dec-2-enoyl-[acyl-carrier protein] + H+ + NADPH => Decanoyl-ACP (n-C10:0ACP) + NADP+ in the cytosol. enoyl-[acyl-carrier-protein] reductase (NADPH) (n-C10:0) (EC 2.3.1.86), encoded by E2348C_1482.
- trans-Dec-2-enoyl-[acyl-carrier protein] <=> cis-dec-3-enoyl-[acyl-carrier protein] (n-C10:1) in the cytosol. trans-2-decenoyl-ACP isomerase, encoded by E2348C_0940.
- H+ + cis-dec-3-enoyl-[acyl-carrier protein] (n-C10:1) + Malonyl-[acyl-carrier protein] => acyl carrier protein + 3-oxo-cis-dodec-5-enoyl-[acyl-carrier protein] + CO2 in the cytosol. 3-oxoacyl-[acyl-carrier-protein] synthase (n-C12:1) (EC 2.3.1.41), encoded by E2348C_2463.
- H+ + 3-oxo-cis-dodec-5-enoyl-[acyl-carrier protein] + NADPH => NADP+ + (R)-3-hydroxy-cis-dodec-5-enoyl-[acyl-carrier protein] in the cytosol. 3-oxoacyl-[acyl-carrier-protein] reductase (n-C12:1) (EC 1.1.1.100), encoded by E2348C_1185.
- (R)-3-hydroxy-cis-dodec-5-enoyl-[acyl-carrier protein] => H2O + trans-3-cis-5-dodecenoyl-[acyl-carrier protein] in the cytosol. 3-hydroxyacyl-[acyl-carrier-protein] dehydratase (n-C12:1) (EC 4.2.1.61), encoded by E2348C_0185 or E2348C_0940.
- trans-3-cis-5-dodecenoyl-[acyl-carrier protein] + H+ + NADH => cis-dodec-5-enoyl-[acyl-carrier protein] (n-C12:1) + NAD+ in the cytosol. enoyl-[acyl-carrier-protein] reductase (NADH) (n-C12:1) (EC 1.3.1.9), encoded by E2348C_1482.
- cis-dodec-5-enoyl-[acyl-carrier protein] (n-C12:1) + H+ + Malonyl-[acyl-carrier protein] => 3-oxo-cis-myristol-7-eoyl-[acyl-carrier protein] + acyl carrier protein + CO2 in the cytosol. 3-oxoacyl-[acyl-carrier-protein] synthase (n-C14:1) (EC 2.3.1.41), encoded by E2348C_2463.
- 3-oxo-cis-myristol-7-eoyl-[acyl-carrier protein] + H+ + NADPH => NADP+ + (R)-3-hydroxy-cis-myristol-7-eoyl-[acyl-carrier protein] in the cytosol. 3-oxoacyl-[acyl-carrier-protein] reductase (n-C14:1) (EC 1.1.1.100), encoded by E2348C_1185.
- (R)-3-hydroxy-cis-myristol-7-eoyl-[acyl-carrier protein] => trans-3-cis-7-myristoleoyl-[acyl-carrier protein] + H2O in the cytosol. 3-hydroxyacyl-[acyl-carrier-protein] dehydratase (n-C14:1) (EC 4.2.1.61), encoded by E2348C_0940 or E2348C_0185.
- trans-3-cis-7-myristoleoyl-[acyl-carrier protein] + H+ + NADH => cis-tetradec-7-enoyl-[acyl-carrier protein] (n-C14:1) + NAD+ in the cytosol. enoyl-[acyl-carrier-protein] reductase (NADH) (n-C14:1) (EC 1.3.1.9), encoded by E2348C_1482.
- trans-3-cis-7-myristoleoyl-[acyl-carrier protein] + H+ + NADPH => cis-tetradec-7-enoyl-[acyl-carrier protein] (n-C14:1) + NADP+ in the cytosol. enoyl-[acyl-carrier-protein] reductase (NADPH) (n-C14:1) (EC 1.3.1.10), encoded by E2348C_1482.
- trans-3-cis-5-dodecenoyl-[acyl-carrier protein] + H+ + NADPH => cis-dodec-5-enoyl-[acyl-carrier protein] (n-C12:1) + NADP+ in the cytosol. enoyl-[acyl-carrier-protein] reductase (NADPH) (n-C12:1) (EC 1.3.1.10), encoded by E2348C_1482.
- H+ + NADPH + trans-Oct-2-enoyl-[acyl-carrier protein] => Octanoyl-ACP (n-C8:0ACP) + NADP+ in the cytosol. enoyl-[acyl-carrier-protein] reductase (NADPH) (n-C8:0) (EC 2.3.1.86), encoded by E2348C_1482.
- H+ + trans-Hex-2-enoyl-[acyl-carrier protein] + NADPH => NADP+ + Hexanoyl-ACP (n-C6:0ACP) in the cytosol. enoyl-[acyl-carrier-protein] reductase (NADPH) (n-C6:0) (EC 2.3.1.86), encoded by E2348C_1482.
- But-2-enoyl-[acyl-carrier protein] + H+ + NADPH => NADP+ + Butyryl-ACP (n-C4:0ACP) in the cytosol. enoyl-[acyl-carrier-protein] reductase (NADPH) (n-C4:0) (EC 2.3.1.86), encoded by E2348C_1482.
- ATP + 2 D-Alanine <=> ADP + H+ + D-Alanyl-D-alanine + Phosphate in the cytosol. D-alanine-D-alanine ligase (reversible) (EC 6.3.2.4), encoded by E2348C_0317 or E2348C_0097.
- D-Alanyl-D-alanine + UDP-N-acetylmuramoyl-L-alanyl-D-gamma-glutamyl-meso-2,6-diaminopimelate + ATP => ADP + UDP-N-acetylmuramoyl-L-alanyl-D-glutamyl-meso-2,6-diaminopimeloyl-D-alanyl-D-alanine + H+ + Phosphate in the cytosol. UDP-N-acetylmuramoyl-L-alanyl-D-glutamyl-meso-2,6-diaminopimeloyl-D-alanyl-D-alanine synthetase (EC 6.3.2.10), encoded by E2348C_0091.
- Undecaprenyl phosphate + UDP-N-acetylmuramoyl-L-alanyl-D-glutamyl-meso-2,6-diaminopimeloyl-D-alanyl-D-alanine => Undecaprenyl-diphospho-N-acetylmuramoyl-L-alanyl-D-glutamyl-meso-2,6-diaminopimeloyl-D-alanyl-D-alanine + UMP in the cytosol. phospho-N-acetylmuramoyl-pentapeptide-transferase (meso-2,6-diaminopimelate) (EC 2.7.8.13), encoded by E2348C_0092.
- Undecaprenyl-diphospho-N-acetylmuramoyl-L-alanyl-D-glutamyl-meso-2,6-diaminopimeloyl-D-alanyl-D-alanine + UDP-N-acetyl-D-glucosamine => UDP + H+ + Undecaprenyl-diphospho-N-acetylmuramoyl-(N-acetylglucosamine)-L-ala-D-glu-meso-2,6-diaminopimeloyl-D-ala-D-ala in the cytosol. UDP-N-acetylglucosamine-N-acetylmuramyl-(pentapeptide)pyrophosphoryl-undecaprenol N-acetylglucosamine transferase (EC 2.4.1.227), encoded by E2348C_0095.
- Decanoate (n-C10:0) [periplasm] + CoA [cytosol] + ATP [cytosol] + H+ [periplasm] => Diphosphate [cytosol] + H+ [cytosol] + Decanoyl-CoA (n-C10:0CoA) [cytosol] + AMP [cytosol]. fatty-acid-CoA ligase (decanoate transport via vectoral Co-A coupling), encoded by E2348C_1928 or E2348C_1786.
- H2O + Decanoyl-CoA (n-C10:0CoA) => H+ + Decanoate (n-C10:0) + CoA in the cytosol. fatty-acid-CoA thioesterase (decanoate) (EC 3.1.2.2), encoded by E2348C_0387.
- Dodecanoate (n-C12:0) [periplasm] + CoA [cytosol] + H+ [periplasm] + ATP [cytosol] => Diphosphate [cytosol] + Dodecanoyl-CoA (n-C12:0CoA) [cytosol] + H+ [cytosol] + AMP [cytosol]. fatty-acid-CoA ligase (dodecanoate transport via vectoral Co-A coupling), encoded by E2348C_1786 or E2348C_1928.
- H2O + Dodecanoyl-CoA (n-C12:0CoA) => H+ + CoA + Dodecanoate (n-C12:0) in the cytosol. fatty-acid-CoA thioesterase (dodecanoate) (EC 3.1.2.2), encoded by E2348C_0387.
- H+ [periplasm] + CoA [cytosol] + tetradecanoate (n-C14:0) [periplasm] + ATP [cytosol] => Diphosphate [cytosol] + Tetradecanoyl-CoA (n-C14:0CoA) [cytosol] + H+ [cytosol] + AMP [cytosol]. fatty-acid-CoA ligase (tetradecanoate transport via vectoral Co-A coupling), encoded by E2348C_1786 or E2348C_1928.
- H2O + Tetradecanoyl-CoA (n-C14:0CoA) => H+ + CoA + tetradecanoate (n-C14:0) in the cytosol. fatty-acid-CoA thioesterase (tetradecanoate) (EC 3.1.2.2), encoded by E2348C_0387.
- H+ [periplasm] + CoA [cytosol] + tetradecenoate (n-C14:1) [periplasm] + ATP [cytosol] => Diphosphate [cytosol] + H+ [cytosol] + Tetradecenoyl-CoA (n-C14:1CoA) [cytosol] + AMP [cytosol]. fatty-acid-CoA ligase (tetradecenoate transport via vectoral Co-A coupling), encoded by E2348C_1786 or E2348C_1928.
- H2O + Tetradecenoyl-CoA (n-C14:1CoA) => H+ + CoA + tetradecenoate (n-C14:1) in the cytosol. fatty-acid-CoA thioesterase (tetradecenoate), encoded by E2348C_0387.
- Hexadecanoate (n-C16:0) [periplasm] + CoA [cytosol] + H+ [periplasm] + ATP [cytosol] => Palmitoyl-CoA (n-C16:0CoA) [cytosol] + Diphosphate [cytosol] + H+ [cytosol] + AMP [cytosol]. fatty-acid-CoA ligase (hexadecanoate transport via vectoral Co-A coupling), encoded by E2348C_1786 or E2348C_1928.
- H2O + Palmitoyl-CoA (n-C16:0CoA) => H+ + CoA + Hexadecanoate (n-C16:0) in the cytosol. fatty-acid-CoA thioesterase (hexadecanoate) (EC 3.1.2.2, 3.1.2.22), encoded by E2348C_0387.
- Hexadecenoate (n-C16:1) [periplasm] + CoA [cytosol] + H+ [periplasm] + ATP [cytosol] => Diphosphate [cytosol] + H+ [cytosol] + Hexadecenoyl-CoA (n-C16:1CoA) [cytosol] + AMP [cytosol]. fatty-acid-CoA ligase (hexadecenoate transport via vectoral Co-A coupling), encoded by E2348C_1928 or E2348C_1786.
- H2O + Hexadecenoyl-CoA (n-C16:1CoA) => H+ + CoA + Hexadecenoate (n-C16:1) in the cytosol. fatty-acid-CoA thioesterase (hexadecenoate), encoded by E2348C_0387.
- CoA [cytosol] + ATP [cytosol] + octadecanoate (n-C18:0) [periplasm] + H+ [periplasm] => Diphosphate [cytosol] + H+ [cytosol] + Stearoyl-CoA (n-C18:0CoA) [cytosol] + AMP [cytosol]. fatty-acid-CoA ligase (octadecanoate transport via vectoral Co-A coupling), encoded by E2348C_1786 or E2348C_1928.
- Stearoyl-CoA (n-C18:0CoA) + H2O => H+ + CoA + octadecanoate (n-C18:0) in the cytosol. fatty-acid-CoA thioesterase (octadecanoate) (EC 3.1.2.2), encoded by E2348C_0387.
- octadecenoate (n-C18:1) [periplasm] + CoA [cytosol] + H+ [periplasm] + ATP [cytosol] => Octadecenoyl-CoA (n-C18:1CoA) [cytosol] + H+ [cytosol] + Diphosphate [cytosol] + AMP [cytosol]. fatty-acid-CoA ligase (octadecenoate transport via vectoral Co-A coupling), encoded by E2348C_1928 or E2348C_1786.
- Octadecenoyl-CoA (n-C18:1CoA) + H2O => octadecenoate (n-C18:1) + H+ + CoA in the cytosol. fatty-acid-CoA thioesterase (octadecenoate), encoded by E2348C_0387.
- CoA [cytosol] + ATP [cytosol] + Hexanoate (n-C6:0) [periplasm] + H+ [periplasm] => Hexanoyl-CoA (n-C6:0CoA) [cytosol] + Diphosphate [cytosol] + H+ [cytosol] + AMP [cytosol]. fatty-acid-CoA ligase (hexanoate transport via vectoral Co-A coupling), encoded by E2348C_1928 or E2348C_1786.
- Hexanoyl-CoA (n-C6:0CoA) + H2O => Hexanoate (n-C6:0) + H+ + CoA in the cytosol. fatty-acid-CoA thioesterase (hexanoate), encoded by E2348C_0387.
- octanoate (n-C8:0) [periplasm] + CoA [cytosol] + H+ [periplasm] + ATP [cytosol] => Diphosphate [cytosol] + H+ [cytosol] + AMP [cytosol] + Octanoyl-CoA (n-C8:0CoA) [cytosol]. fatty-acid-CoA ligase (octanoate transport via vectoral Co-A coupling), encoded by E2348C_1928 or E2348C_1786.
- H2O + Octanoyl-CoA (n-C8:0CoA) => H+ + CoA + octanoate (n-C8:0) in the cytosol. fatty-acid-CoA thioesterase (octanoate), encoded by E2348C_0387.
- Acetyl-CoA + D-Glucosamine 1-phosphate => N-Acetyl-D-glucosamine 1-phosphate + H+ + CoA in the cytosol. glucosamine-1-phosphate N-acetyltransferase (EC 2.3.1.157, 2.3.1.4), encoded by E2348C_4040.
- N-Acetyl-D-glucosamine 1-phosphate + H+ + UTP => Diphosphate + UDP-N-acetyl-D-glucosamine in the cytosol. UDP-N-acetylglucosamine diphosphorylase (EC 2.7.7.23), encoded by E2348C_4040.
- Undecaprenyl phosphate + UDP-N-acetyl-D-glucosamine => UMP + Undecaprenyl diphospho N-acetyl-glucosamine in the cytosol. UDP-N-acetylglucosamine:undecaprenylphosphate N-acetylglucosamine -1-phosphate transferase, encoded by E2348C_4085.
- Undecaprenyl diphospho N-acetyl-glucosamine + UDP-N-acetyl-D-mannosaminouronate => H+ + UDP + Undecaprenyl-diphospho-N-acetylglucosamine-N-acetylmannosaminuronate in the cytosol. UDP-N-acetyl-D-mannosaminuronic acid transferase (EC 2.4.1.180), encoded by E2348C_4096.
- dTDP-4-acetamido-4,6-dideoxy-D-galactose + Undecaprenyl-diphospho-N-acetylglucosamine-N-acetylmannosaminuronate => H+ + Undecaprenyl-diphospho N-acetylglucosamine-N-acetylmannosaminuronate-N-acetamido-4,6-dideoxy-D-galactose + dTDP in the cytosol. dTDP-N-4-acetamido-4,6-dideoxy-D-galactose transferase (EC 2.4.1.325), encoded by E2348C_4094.
- UDP-N-acetyl-D-glucosamine <=> UDP-N-acetyl-D-mannosamine in the cytosol. UDP-N-acetylglucosamine 2-epimerase (EC 5.1.3.14), encoded by E2348C_4087.
- UDP-N-acetyl-D-mannosamine + H2O + 2 NAD+ => 3 H+ + 2 NADH + UDP-N-acetyl-D-mannosaminouronate in the cytosol. UDP-N-acetyl-D-mannosamine oxidoreductase (EC 1.1.1.336), encoded by E2348C_4088.
- Phosphoenolpyruvate + UDP-N-acetyl-D-glucosamine => UDP-N-acetyl-3-O-(1-carboxyvinyl)-D-glucosamine + Phosphate in the cytosol. UDP-N-acetylglucosamine 1-carboxyvinyltransferase (EC 2.5.1.7), encoded by E2348C_3468.
- UDP-N-acetyl-3-O-(1-carboxyvinyl)-D-glucosamine + H+ + NADPH => NADP+ + UDP-N-acetylmuramate in the cytosol. UDP-N-acetylenolpyruvoylglucosamine reductase (EC 1.3.1.98), encoded by E2348C_4284.
- L-Alanine + ATP + UDP-N-acetylmuramate => H+ + ADP + Phosphate + UDP-N-acetylmuramoyl-L-alanine in the cytosol. UDP-N-acetylmuramoyl-L-alanine synthetase (EC 6.3.2.8), encoded by E2348C_0096.
- UDP-N-acetylmuramoyl-L-alanine + D-Glutamate + ATP => UDP-N-acetylmuramoyl-L-alanyl-D-glutamate + ADP + H+ + Phosphate in the cytosol. UDP-N-acetylmuramoyl-L-alanyl-D-glutamate synthetase (EC 6.3.2.9), encoded by E2348C_0093.
- meso-2,6-Diaminoheptanedioate + UDP-N-acetylmuramoyl-L-alanyl-D-glutamate + ATP => ADP + H+ + Phosphate + UDP-N-acetylmuramoyl-L-alanyl-D-gamma-glutamyl-meso-2,6-diaminopimelate in the cytosol. UDP-N-acetylmuramoyl-L-alanyl-D-glutamyl-meso-2,6-diaminopimelate synthetase (EC 6.3.2.13), encoded by E2348C_0090.
- H+ + D-Glucose 1-phosphate + dTTP => Diphosphate + dTDPglucose in the cytosol. glucose-1-phosphate thymidylyltransferase (EC 2.7.7.24), encoded by E2348C_4090.
- dTDPglucose => dTDP-4-dehydro-6-deoxy-D-glucose + H2O in the cytosol. dTDPglucose 4,6-dehydratase (EC 4.2.1.46), encoded by E2348C_4089.
- dTDP-4-dehydro-6-deoxy-D-glucose + L-Glutamate => dTDP-4-amino-4,6-dideoxy-D-galactose + 2-Oxoglutarate in the cytosol. dTDP-4-amino-4,6-dideoxy-D-glucose transaminase (EC 2.6.1.59), encoded by E2348C_4092.
- Acetyl-CoA + dTDP-4-amino-4,6-dideoxy-D-galactose => dTDP-4-acetamido-4,6-dideoxy-D-galactose + H+ + CoA in the cytosol. dTDP-4-amino-4,6-dideoxy-D-glucose acetyltransferase (EC 2.3.1.210), encoded by E2348C_4091.
- D-Glucose 1-phosphate + H+ + UTP => Diphosphate + UDPglucose in the cytosol. UTP-glucose-1-phosphate uridylyltransferase (irreversible) (EC 2.7.7.64, 2.7.7.9), encoded by E2348C_1363.
- H2O + UDPglucose + 2 NAD+ => 2 NADH + 3 H+ + UDP-D-glucuronate in the cytosol. UDPglucose 6-dehydrogenase (EC 1.1.1.22), encoded by E2348C_2169.
- D-Fructose 6-phosphate + L-Glutamine => D-Glucosamine 6-phosphate + L-Glutamate in the cytosol. glutamine-fructose-6-phosphate transaminase (EC 2.6.1.16), encoded by E2348C_4039.
- D-Glucosamine 1-phosphate <=> D-Glucosamine 6-phosphate in the cytosol. phosphoglucosamine mutase (EC 5.4.2.10), encoded by E2348C_3455.
- D-Glutamate <=> L-Glutamate in the cytosol. glutamate racemase (EC 5.1.1.3), encoded by E2348C_4283.
- 1D-myo-Inositol 1-phosphate + H2O => myo-Inositol + Phosphate in the cytosol. myo-inositol 1-phosphatase (EC 3.1.3.25), encoded by E2348C_2816.
- H2O + Undecaprenyl diphosphate => Undecaprenyl phosphate + H+ + Phosphate in the cytosol. undecaprenyl-diphosphatase, encoded by E2348C_0792 or E2348C_1470 or E2348C_3350.
- uridine 5''-diphospho-{beta}-4-deoxy-4-amino-L-arabinose + Undecaprenyl phosphate => UDP + undecaprenyl phosphate-4-amino-4-deoxy-L-arabinose in the cytosol. Undecaprenyl phosphate 4-amino-4-deoxy L-arabinose synthase, encoded by E2348C_2398.
- Undecaprenyl diphosphate + H2O => Phosphate + Undecaprenyl phosphate + H+ in the periplasm. undecaprenyl-diphosphatase (periplasm), encoded by E2348C_1470 or E2348C_3350 or E2348C_0792.
- GDP-4-dehydro-6-deoxy-D-mannose => GDP-4-oxo-L-fucose in the cytosol. GDP-4-dehydro-6-deoxy-D-mannose epimerase (EC 5), encoded by E2348C_2179.
- H+ + GDP-4-oxo-L-fucose + NADPH => GDP-L-fucose + NADP+ in the cytosol. GDP-4-oxo-L-fucose reductase (EC 1.1.1.271), encoded by E2348C_2179.
- H2O + GDP-D-mannose => H+ + GDP + D-Mannose in the cytosol. GDP-mannose mannosyl hydrolase, encoded by E2348C_2178.
- H2O + GDP-D-mannose => D-Mannose 1-phosphate + 2 H+ + GMP in the cytosol. GDP-mannose phyrophosphatase (EC 3.6.1.-, 3.6.1.21), encoded by E2348C_2701.
- D-Mannose 1-phosphate + H+ + GDP => GDP-D-mannose + Phosphate in the cytosol. mannose-1-phosphate guanylyltransferase (GDP) (EC 2.7.7.22), encoded by E2348C_2191.
- GDP-D-mannose => GDP-4-dehydro-6-deoxy-D-mannose + H2O in the cytosol. GDP-D-mannose dehydratase (EC 4.2.1.47), encoded by E2348C_2195.

Subsystem: Cell Envelope Biosynthesis